Shen2019 (dwgoblue/SCOOTI): Inositol Phosphate Metabolism
Organism: Homo sapiens
67 reactions and 59 genes.

- ATP + 1D-myo-Inositol 1,3,4,6-tetrakisphosphate → ADP + H+ + 1D-myo-Inositol 1,3,4,5,6-pentakisphosphate in the nucleus. inositol-1,3,4,6-tetrakisphosphate 5-kinase, nucleus, encoded by IPMK.
- D-Glucose 6-phosphate → 1D-myo-Inositol 1-phosphate in the cytosol. myo-Inositol-1-phosphate synthase (EC 5.5.1.4), encoded by ISYNA1.
- H2O + 1D-myo-Inositol 1-phosphate → myo-Inositol + Phosphate in the cytosol. myo-inositol 1-phosphatase (EC 3.1.3.25), encoded by IMPA1 or IMPA2.
- myo-Inositol + O2 → D-Glucuronate + H2O + H+ in the cytosol. inositol oxygenase (EC 1.13.99.1), encoded by MIOX.
- ATP + 1D-myo-Inositol 3,4,5,6-tetrakisphosphate → ADP + H+ + 1D-myo-Inositol 1,3,4,5,6-pentakisphosphate in the cytosol. inositol-3,4,5,6-tetrakisphosphate 1-kinase, no gene assigned.
- ATP + 1D-myo-Inositol 1,3,4,5,6-pentakisphosphate → ADP + H+ + myo-Inositol hexakisphosphate in the cytosol. inositol-1,3,4,5,6-pentakisphosphate 2-kinase, no gene assigned.
- ATP + 1-Phosphatidyl-1D-myo-inositol 4-phosphate (Homo sapiens) → ADP + H+ + phosphatidylinositol-3,4-bisphosphate (Homo sapiens) in the endoplasmic reticulum. phosphatidylinositol 4-phosphate 3-kinase, endoplasmic reticulum, encoded by PIK3C2B.
- ATP + 1-Phosphatidyl-1D-myo-inositol 5-phosphate (Homo sapiens) → ADP + H+ + phosphatidylinositol-3,5-bisphosphate (Homo sapiens) in the endoplasmic reticulum. phosphatidylinositol-5-phosphate 3-kinase, endoplasmic reticulum, encoded by PIK3C2B.
- ATP + phosphatidylinositol (homo sapiens) → ADP + H+ + 1-Phosphatidyl-1D-myo-inositol 3-phosphate (Homo sapiens) in the endoplasmic reticulum. phosphatidylinositol 3-kinase, endoplasmic reticulum, encoded by PIK3C2B.
- H2O + 5-Diphosphoinositol pentakisphosphate → H+ + myo-Inositol hexakisphosphate + Phosphate in the cytosol. 5-diphosphoinositol-1,2,3,4,6-pentakisphosphate diphosphohydrolase (EC 3.6.1.52), encoded by IP6K3 or IP6K1 or IP6K1.
- H2O + 5-Diphosphoinositol pentakisphosphate → H+ + myo-Inositol hexakisphosphate + Phosphate in the nucleus. 5-diphosphoinositol-1,2,3,4,6-pentakisphosphate diphosphohydrolase, nuclear (EC 3.6.1.52), encoded by IP6K2 or IP6K1 or IP6K2 or IP6K2 or IP6K1 or IP6K2 or IP6K3 or IP6K2 or IP6K2.
- H2O + Diphosphoinositol tetrakisphosphate → H+ + 1D-myo-Inositol 1,3,4,5,6-pentakisphosphate + Phosphate in the cytosol. diphosphoinositol-1,3,4,6-tetrakisphosphate diphosphohydrolase, encoded by IP6K3 or IP6K1 or IP6K1.
- H2O + Diphosphoinositol tetrakisphosphate → H+ + 1D-myo-Inositol 1,3,4,5,6-pentakisphosphate + Phosphate in the nucleus. diphosphoinositol-1,3,4,6-tetrakisphosphate diphosphohydrolase, nucleus, encoded by IP6K3 or IP6K2 or IP6K1 or IP6K2 or IP6K2 or IP6K1 or IP6K2 or IP6K2 or IP6K2.
- ATP + 1D-myo-Inositol 1,3,4,5-tetrakisphosphate → ADP + H+ + 1D-myo-Inositol 1,3,4,5,6-pentakisphosphate in the nucleus. inositol-1,3,4,5-triphosphate 6-kinase, nucleus, encoded by IPMK.
- H2O + 1D-myo-Inositol 1,3,4,5-tetrakisphosphate → 1D-myo-Inositol 1,3,4-trisphosphate + Phosphate in the cytosol. inositol-1,3,4,5-trisphosphate 5-phosphatase, encoded by INPP5D or SYNJ1 or INPPL1 or INPP5J or SYNJ1 or INPP5J or INPP5B or INPP5E or INPP5A.
- H2O + 1D-myo-Inositol 1,3,4-trisphosphate → 1D-myo-Inositol 1,3-bisphosphate + Phosphate in the cytosol. inositol-1,3,4-trisphosphate 4-phosphatase (EC 3.1.3.66), no gene assigned.
- H2O + 1D-myo-Inositol 1,3-bisphosphate → 1D-myo-Inositol 1-phosphate + Phosphate in the cytosol. inositol-1,3-bisphosphate 3-phosphatase (EC 3.1.3.64), no gene assigned.
- ATP + 1D-myo-Inositol 1,3,4-trisphosphate → ADP + H+ + 1D-myo-Inositol 1,3,4,6-tetrakisphosphate in the cytosol. inositol-1,3,4-trisphosphate 6-kinase (EC 2.7.1.159), no gene assigned.
- H2O + 1D-myo-Inositol 1,3,4-trisphosphate → 1D-myo-Inositol 3,4-bisphosphate + Phosphate in the cytosol. inositol-1,3,4-trisphosphate 1-phosphatase (EC 3.1.3.57), encoded by INPP1.
- H2O + 1D-myo-Inositol 3,4-bisphosphate → 1D-myo-Inositol 3-phosphate + Phosphate in the cytosol. inositol-3,4-bisphosphate 4-phosphatase (EC 3.1.3.66), encoded by INPP4A or INPP4B or INPP4A.
- H2O + 1D-myo-Inositol 3-phosphate → myo-Inositol + Phosphate in the cytosol. myo-inositol 3-phosphatase (EC 3.1.3.25), encoded by IMPA1 or IMPA2.
- ATP + 1D-myo-Inositol 1,4,5,6-tetrakisphosphate → ADP + H+ + 1D-myo-Inositol 1,3,4,5,6-pentakisphosphate in the nucleus. inositol-1,4,5,6- tetrakisphosphate 3-kinase, nucleus, encoded by IPMK.
- ATP + 1D-myo-Inositol 1,4,5-trisphosphate → ADP + H+ + 1D-myo-Inositol 1,4,5,6-tetrakisphosphate in the nucleus. inositol-1,4,5-triphosphate 6-kinase, nucleus, encoded by IPMK.
- ATP + 1D-myo-Inositol 1,4,5-trisphosphate → ADP + H+ + 1D-myo-Inositol 1,3,4,5-tetrakisphosphate in the cytosol. inositol-1,4,5-trisphosphate 3-kinase, encoded by ITPKA or ITPKC or ITPKB.
- ATP + 1D-myo-Inositol 1,4,5-trisphosphate → ADP + H+ + 1D-myo-Inositol 1,3,4,5-tetrakisphosphate in the nucleus. inositol-1,4,5-trisphosphate 3-kinase, nucleus, encoded by IPMK.
- H2O + 1D-myo-Inositol 1,4,5-trisphosphate → 1D-myo-Inositol 1,4-bisphosphate + Phosphate in the cytosol. inositol-1,4,5-trisphosphate 5-phosphatase, encoded by INPP5D or SYNJ1 or INPPL1 or INPP5J or SYNJ1 or INPP5J or INPP5B or INPP5E or INPP5A.
- H2O + 1D-myo-Inositol 1,4-bisphosphate → 1D-myo-Inositol 1-phosphate + Phosphate in the cytosol. inositol-1,4-bisphosphate 4-phosphatase, no gene assigned.
- H2O + 1D-myo-Inositol 1,4-bisphosphate → 1D-myo-Inositol 4-phosphate + Phosphate in the cytosol. inositol-1,4-bisphosphate 1-phosphatase (EC 3.1.3.57), encoded by INPP1.
- H2O + 1D-myo-Inositol 4-phosphate → myo-Inositol + Phosphate in the cytosol. myo-inositol 4-phosphatase (EC 3.1.3.25), encoded by IMPA1 or IMPA2.
- H2O + phosphatidylinositol-3,4,5-trisphosphate (Homo sapiens) → phosphatidylinositol 4,5-bisphosphate (Homo sapiens) + Phosphate in the cytosol. phosphatidylinositol-3,4,5-trisphosphate 3-phosphatase, encoded by PTEN.
- ATP + phosphatidylinositol 4,5-bisphosphate (Homo sapiens) → ADP + H+ + phosphatidylinositol-3,4,5-trisphosphate (Homo sapiens) in the cytosol. phosphatidylinositol 4,5-bisphosphate 3-kinase, encoded by (PIK3CB and PIK3R1) or (PIK3CD and PIK3R3) or (PIK3R2 and PIK3CA) or (PIK3CD and PIK3R1) or (PIK3CD and PIK3R1) or (PIK3CB and PIK3R1) or (PIK3R2 and PIK3CB) or (PIK3R1 and PIK3CA) or (HCST and PIK3CG) or (PIK3R5 and PIK3CG) or (PIK3R1 and PIK3CD) or (PIK3CA and PIK3R1) or (PIK3CA and PIK3R3) or (PIK3CA and PIK3R1) or (PIK3CB and PIK3R3) or (PIK3CD and PIK3R2) or (PIK3R1 and PIK3CB).
- H2O + phosphatidylinositol-3,4,5-trisphosphate (Homo sapiens) → phosphatidylinositol-3,4-bisphosphate (Homo sapiens) + Phosphate in the cytosol. phosphatidylinositol-3,4,5-trisphosphate 5-phosphatase, encoded by INPP5B or INPP5J or INPP5D or INPPL1 or SYNJ2 or INPP5E or SYNJ1 or INPP5J or SYNJ1 or INPP5A.
- ATP + phosphatidylinositol-3,4-bisphosphate (Homo sapiens) → ADP + H+ + phosphatidylinositol-3,4,5-trisphosphate (Homo sapiens) in the cytosol. phosphatidylinositol 3,4-bisphosphate 5-kinase, encoded by PIP5K1A or PIP5K1C or PIP5K1B.
- H2O + phosphatidylinositol 4,5-bisphosphate (Homo sapiens) → 1-Phosphatidyl-1D-myo-inositol 5-phosphate (Homo sapiens) + Phosphate in the cytosol. phosphatidylinositol-4,5-bisphosphate 4-phosphatase, no gene assigned.
- ATP + 1-Phosphatidyl-1D-myo-inositol 5-phosphate (Homo sapiens) → ADP + H+ + phosphatidylinositol-3,5-bisphosphate (Homo sapiens) in the cytosol. phosphatidylinositol-5-phosphate 3-kinase, encoded by (PIK3R1 and PIK3CB) or (PIK3R5 and PIK3CG) or (PIK3R1 and PIK3CA) or (PIK3CD and PIK3R1) or PIK3C2B or PIK3C2A or (PIK3CD and PIK3R2) or (PIK3R1 and PIK3CD) or (PIK3R2 and PIK3CB) or (PIK3CA and PIK3R1) or PIK3C2G or (PIK3CA and PIK3R3) or (PIK3CB and PIK3R1) or (HCST and PIK3CG) or (PIK3CB and PIK3R3) or (PIK3CD and PIK3R1) or (PIK3R2 and PIK3CA) or PIK3C3 or (PIK3CD and PIK3R3) or (PIK3CB and PIK3R1) or (PIK3CA and PIK3R1).
- H2O + phosphatidylinositol-3,5-bisphosphate (Homo sapiens) → 1-Phosphatidyl-1D-myo-inositol 5-phosphate (Homo sapiens) + Phosphate in the cytosol. phosphatidylinositol-3,5-bisphosphate 3-phosphatase, encoded by MTMR3 or MTMR3 or MTMR3.
- ATP + 1-Phosphatidyl-1D-myo-inositol 5-phosphate (Homo sapiens) → ADP + H+ + phosphatidylinositol 4,5-bisphosphate (Homo sapiens) in the cytosol. phosphatidylinositol-5-phosphate 4-kinase, encoded by PI4KA or PI4K2A or PI4KB.
- H2O + phosphatidylinositol 4,5-bisphosphate (Homo sapiens) → 1-Phosphatidyl-1D-myo-inositol 4-phosphate (Homo sapiens) + Phosphate in the cytosol. phosphatidylinositol-4,5-bisphosphate 5-phosphatase, encoded by SYNJ1 or INPP5E or OCRL or SYNJ2 or SYNJ1 or OCRL or INPP5B.
- ATP + 1-Phosphatidyl-1D-myo-inositol 4-phosphate (Homo sapiens) → ADP + H+ + phosphatidylinositol-3,4-bisphosphate (Homo sapiens) in the cytosol. phosphatidylinositol 4-phosphate 3-kinase, encoded by (PIK3CB and PIK3R1) or (PIK3R2 and PIK3CA) or (PIK3CD and PIK3R2) or PIK3C2B or PIK3C2A or (PIK3CD and PIK3R3) or (PIK3CD and PIK3R1) or (PIK3CB and PIK3R3) or (PIK3R1 and PIK3CA) or PIK3C2G or (PIK3CB and PIK3R1) or (PIK3R2 and PIK3CB) or (PIK3R5 and PIK3CG) or (PIK3CD and PIK3R1) or (PIK3R1 and PIK3CD) or (PIK3CA and PIK3R3) or (PIK3CA and PIK3R1) or (HCST and PIK3CG) or (PIK3R1 and PIK3CB) or (PIK3CA and PIK3R1).
- H2O + 1-Phosphatidyl-1D-myo-inositol 4-phosphate (Homo sapiens) → diacylglycerol (homo sapiens) + H+ + 1D-myo-Inositol 1,4-bisphosphate in the cytosol. phosphatidylinositol 4-phosphate phospholipase C, encoded by PLCB1 or PLCE1 or PLCH2 or PLCD3 or PLCZ1 or PLCH1 or PLCL1 or PLCB3 or PLCD1 or PLCXD2 or PLCB4 or PLCB1 or PLCG1 or PLCG1 or PLCG2 or PLCB2 or PLCB4 or PLCD4.
- H2O + 1-Phosphatidyl-1D-myo-inositol 4-phosphate (Homo sapiens) → phosphatidylinositol (homo sapiens) + Phosphate in the cytosol. phosphatidylinositol-4-phosphate 4-phosphatase, no gene assigned.
- ATP + phosphatidylinositol (homo sapiens) → ADP + H+ + 1-Phosphatidyl-1D-myo-inositol 3-phosphate (Homo sapiens) in the cytosol. phosphatidylinositol 3-kinase, encoded by (PIK3R1 and PIK3CB) or (PIK3R5 and PIK3CG) or (PIK3CA and PIK3R1) or (PIK3CD and PIK3R1) or PIK3C2B or PIK3C2A or (PIK3CD and PIK3R2) or (PIK3R1 and PIK3CD) or (PIK3R2 and PIK3CB) or (PIK3CA and PIK3R1) or PIK3C2G or (PIK3CA and PIK3R3) or (PIK3CB and PIK3R1) or (HCST and PIK3CG) or (PIK3CB and PIK3R3) or (PIK3CD and PIK3R1) or (PIK3R2 and PIK3CA) or PIK3C3 or (PIK3CD and PIK3R3) or (PIK3CB and PIK3R1) or (PIK3R1 and PIK3CA).
- ATP + 1-Phosphatidyl-1D-myo-inositol 3-phosphate (Homo sapiens) → ADP + H+ + phosphatidylinositol-3,4-bisphosphate (Homo sapiens) in the cytosol. phosphatidylinositol 3-phosphate 4-kinase, encoded by PI4K2A or PI4KA or PIP5K1A or PIP5K1C or PIP5K1B or PI4KB.
- ATP + 1-Phosphatidyl-1D-myo-inositol 3-phosphate (Homo sapiens) → ADP + H+ + phosphatidylinositol-3,5-bisphosphate (Homo sapiens) in the cytosol. phosphatidylinositol 3-phosphate 5-kinase, encoded by PIP5K1A or PIP5K1C or PIP5K1B.
- H2O + 1-Phosphatidyl-1D-myo-inositol 3-phosphate (Homo sapiens) → phosphatidylinositol (homo sapiens) + Phosphate in the cytosol. phosphatidylinositol-3-phosphate 3-phosphatase, encoded by MTMR3 or MTMR3 or MTMR3.
- ATP + phosphatidylinositol (homo sapiens) → ADP + H+ + 1-Phosphatidyl-1D-myo-inositol 5-phosphate (Homo sapiens) in the cytosol. phosphatidylinositol 5-kinase, encoded by PIP5K1A or PIP5K1C or PIP5K1B.
- H2O + phosphatidylinositol (homo sapiens) → diacylglycerol (homo sapiens) + H+ + 1D-myo-Inositol 1-phosphate in the cytosol. phosphatidylinositol phospholipase C, encoded by PLCB1 or PLCG2 or PLCH1 or PLCD3 or PLCZ1 or PLCD4 or PLCH2 or PLCG1 or PLCE1 or PLCXD2 or PLCB4 or PLCB3 or PLCG1 or PLCL1 or PLCB4 or PLCB2 or PLCB1 or PLCD1.
- H2O + phosphatidylinositol 4,5-bisphosphate (Homo sapiens) → diacylglycerol (homo sapiens) + H+ + 1D-myo-Inositol 1,4,5-trisphosphate in the cytosol. phosphatidylinositol 4,5-bisphosphate phospholipase C, encoded by PLCB1 or PLCG2 or PLCH2 or PLCD3 or PLCZ1 or PLCD4 or PLCB2 or PLCG1 or PLCE1 or PLCD1 or PLCB4 or PLCB3 or PLCG1 or PLCL1 or PLCB4 or PLCXD2 or PLCB1 or PLCH1.
- H2O + phosphatidylinositol-3,4,5-trisphosphate (Homo sapiens) → phosphatidylinositol 4,5-bisphosphate (Homo sapiens) + Phosphate in the nucleus. phosphatidylinositol-3,4,5-trisphosphate 3-phosphatase, nuclear, encoded by PTEN.
- ATP + phosphatidylinositol 4,5-bisphosphate (Homo sapiens) → ADP + H+ + phosphatidylinositol-3,4,5-trisphosphate (Homo sapiens) in the nucleus. phosphatidylinositol 4,5-bisphosphate 3-kinase, nuclear, no gene assigned.
- H2O + phosphatidylinositol-3,4,5-trisphosphate (Homo sapiens) → phosphatidylinositol-3,4-bisphosphate (Homo sapiens) + Phosphate in the nucleus. phosphatidylinositol-3,4,5-trisphosphate 5-phosphatase, nuclear, no gene assigned.
- H2O + phosphatidylinositol-3,4-bisphosphate (Homo sapiens) → 1-Phosphatidyl-1D-myo-inositol 4-phosphate (Homo sapiens) + Phosphate in the nucleus. phosphatidylinositol-3,4-bisphosphate 3-phosphatase, nuclear, no gene assigned.
- ATP + 1-Phosphatidyl-1D-myo-inositol 4-phosphate (Homo sapiens) → ADP + H+ + phosphatidylinositol-3,4-bisphosphate (Homo sapiens) in the nucleus. phosphatidylinositol 4-phosphate 3-kinase, nuclear, no gene assigned.
- H2O + phosphatidylinositol-3,4-bisphosphate (Homo sapiens) → 1-Phosphatidyl-1D-myo-inositol 3-phosphate (Homo sapiens) + Phosphate in the nucleus. phosphatidylinositol-3,4-bisphosphate 4-phosphatase, nuclear, no gene assigned.
- H2O + 1-Phosphatidyl-1D-myo-inositol 3-phosphate (Homo sapiens) → phosphatidylinositol (homo sapiens) + Phosphate in the nucleus. phosphatidylinositol-3-phosphate 3-phosphatase, nuclear, no gene assigned.
- ATP + phosphatidylinositol (homo sapiens) → ADP + H+ + 1-Phosphatidyl-1D-myo-inositol 3-phosphate (Homo sapiens) in the nucleus. phosphatidylinositol 3-kinase, nuclear, no gene assigned.
- ATP + 1-Phosphatidyl-1D-myo-inositol 3-phosphate (Homo sapiens) → ADP + H+ + phosphatidylinositol-3,4-bisphosphate (Homo sapiens) in the nucleus. phosphatidylinositol 3-phosphate 4-kinase, nuclear, no gene assigned.
- ATP + phosphatidylinositol-3,4-bisphosphate (Homo sapiens) → ADP + H+ + phosphatidylinositol-3,4,5-trisphosphate (Homo sapiens) in the nucleus. phosphatidylinositol 3,4-bisphosphate 5-kinase, nuclear, no gene assigned.
- ATP + phosphatidylinositol (homo sapiens) → ADP + H+ + 1-Phosphatidyl-1D-myo-inositol 4-phosphate (Homo sapiens) in the nucleus. phosphatidylinositol 4-kinase, nuclear, no gene assigned.
- H2O + 1-Phosphatidyl-1D-myo-inositol 4-phosphate (Homo sapiens) → phosphatidylinositol (homo sapiens) + Phosphate in the nucleus. phosphatidylinositol-4-phosphate 4-phosphatase, nuclear, no gene assigned.
- ATP + phosphatidylinositol (homo sapiens) → ADP + H+ + 1-Phosphatidyl-1D-myo-inositol 5-phosphate (Homo sapiens) in the nucleus. phosphatidylinositol 5-kinase, nuclear, no gene assigned.
- ATP + 1-Phosphatidyl-1D-myo-inositol 5-phosphate (Homo sapiens) → ADP + H+ + phosphatidylinositol 4,5-bisphosphate (Homo sapiens) in the nucleus. phosphatidylinositol-5-phosphate 4-kinase, nuclear, no gene assigned.
- H2O + phosphatidylinositol 4,5-bisphosphate (Homo sapiens) → 1-Phosphatidyl-1D-myo-inositol 4-phosphate (Homo sapiens) + Phosphate in the nucleus. phosphatidylinositol-4,5-bisphosphate 5-phosphatase, nuclear, no gene assigned.
- ATP + 1-Phosphatidyl-1D-myo-inositol 4-phosphate (Homo sapiens) → ADP + H+ + phosphatidylinositol 4,5-bisphosphate (Homo sapiens) in the nucleus. phosphatidylinositol 4-phosphate 5-kinase, nuclear, no gene assigned.
- H2O + phosphatidylinositol 4,5-bisphosphate (Homo sapiens) → diacylglycerol (homo sapiens) + H+ + 1D-myo-Inositol 1,4,5-trisphosphate in the nucleus. phosphatidylinositol 4,5-bisphosphate phospholipase C, nucleus, encoded by PLCB1 or PLCB1.
- H2O + 1-Phosphatidyl-1D-myo-inositol 4-phosphate (Homo sapiens) → diacylglycerol (homo sapiens) + H+ + 1D-myo-Inositol 1,4-bisphosphate in the nucleus. phosphatidylinositol 4-phosphate phospholipase C, nucleus, encoded by PLCB1 or PLCB1.
- H2O + phosphatidylinositol (homo sapiens) → diacylglycerol (homo sapiens) + H+ + 1D-myo-Inositol 1-phosphate in the nucleus. phosphatidylinositol phospholipase C, nucleus, encoded by PLCB1 or PLCB1.